Latilactobacillus_curvatus_ELA204023_testmultiplegenomes (TheMEMOLab/SalmonMicrobialGenomeAtlas_SMGA): Valine, leucine, and isoleucine metabolism
Organism: Latilactobacillus curvatus
3 reactions and 4 genes.

1. pyruvatethiamin diphosphate acetaldehydetransferase (ACLS_a)
   H+ + Pyruvate + Thiamine diphosphate → CO2 + Hydroxy ethyl Thiamin diphosphate  (cytosol)
   Genes: Latilactobacillus_curvatus_ELA204023__testmultiplegenomes.RAST.CDS.243 or (Latilactobacillus_curvatus_ELA204023__testmultiplegenomes.RAST.CDS.833 and Latilactobacillus_curvatus_ELA204023__testmultiplegenomes.RAST.CDS.832)

2. Lipoamide synthase (LPAMS)
   S-Acetyldihydrolipoamide + Thiamine diphosphate → Hydroxy ethyl Thiamin diphosphate + lipoamide  (cytosol)
   Genes: Latilactobacillus_curvatus_ELA204023__testmultiplegenomes.RAST.CDS.832 and Latilactobacillus_curvatus_ELA204023__testmultiplegenomes.RAST.CDS.833

3. 2-Methylacetyl-CoA thiolase (MACCOAT), EC 2.3.1.16, 2.3.1.9
   2-methylacetoacetyl-CoA(4-) + CoA → Acetyl-CoA + Propanoyl-CoA  (cytosol)
   Genes: Latilactobacillus_curvatus_ELA204023__testmultiplegenomes.RAST.CDS.169